Aspartate transport in an organism or community that the file does not name
Subsystem of C4GEM_v3 (hageman/DigiGEM), a genome-scale metabolic model of an organism or community that the file does not name. It holds 1 reaction.

Boundary reactions, cytosol, both ways: L-Aspartate.